# Cardiolipin Biosynthesis CL(15:0/i-18:0/19:0/i-24:0) (SMP0301375)

Organism: Mus musculus
Category: Metabolite Pathway / Metabolic

## Description
Cardiolipin (CL) is an important component of the inner mitochondrial membrane where it constitutes about 20% of the total lipid composition. It is essential for the optimal function of numerous enzymes that are involved in mitochondrial energy metabolism (Wikipedia). Cardiolipin biosynthesis occurs mainly in the mitochondria, but there also exists an alternative synthesis route for CDP-diacylglycerol that takes place in the endoplasmic reticulum. This second route may supplement this pathway. All membrane-localized enzymes are coloured dark green in the image. First, dihydroxyacetone phosphate (or glycerone phosphate) from glycolysis is used by the cytosolic enzyme glycerol-3-phosphate dehydrogenase [NAD(+)] to synthesize sn-glycerol 3-phosphate. Second, the mitochondrial outer membrane enzyme glycerol-3-phosphate acyltransferase esterifies an acyl-group to the sn-1 position of sn-glycerol 3-phosphate to form 1-acyl-sn-glycerol 3-phosphate (lysophosphatidic acid or LPA). Third, the enzyme 1-acyl-sn-glycerol-3-phosphate acyltransferase converts LPA into phosphatidic acid (PA or 1,2-diacyl-sn-glycerol 3-phosphate) by esterifying an acyl-group to the sn-2 position of the glycerol backbone. PA is then transferred to the inner mitochondrial membrane to continue cardiolipin synthesis. Fourth, magnesium-dependent phosphatidate cytidylyltransferase catalyzes the conversion of PA into CDP-diacylglycerol. Fifth, CDP-diacylglycerol--glycerol-3-phosphate 3-phosphatidyltransferase synthesizes phosphatidylglycerophosphate (PGP). Sixth, phosphatidylglycerophosphatase and protein-tyrosine phosphatase dephosphorylates PGP to form phosphatidylglycerol (PG). Last, cardiolipin synthase catalyzes the synthesis of cardiolipin by transferring a phosphatidyl group from a second CDP-diacylglycerol to PG. It requires a divalent metal cation cofactor.

## Reactions among these elements
1. Dihydroxyacetone phosphate + NADH => Glycerol 3-phosphate + NAD; catalysed by Glycerol-3-phosphate dehydrogenase [NAD(+)], cytoplasmic (Gpd1)
2. CDP-DG(15:0/15:0) + Glycerol 3-phosphate => PGP(15:0/15:0) + Cytidine monophosphate; catalysed by CDP-diacylglycerol--glycerol-3-phosphate 3-phosphatidyltransferase, mitochondrial

## Proteins
Glycerol-3-phosphate dehydrogenase [NAD(+)], cytoplasmic (Gpd1, P13707); Glycerol-3-phosphate dehydrogenase [NAD(+)], cytoplasmic (Gpd1, Q5DTS5); 1-Acyl-sn-glycerol-3-phosphate acyltransferase epsilon (Agpat5, Q9D1E8); 1-acyl-sn-glycerol-3-phosphate acyltransferase epsilon (Agpat5, Q8CGN6); Phosphatidate cytidylyltransferase 2 (Cds2, Q99L43); Phosphatidate cytidylyltransferase 2 (Cds2, Q6NSU1); CDP-diacylglycerol--glycerol-3-phosphate 3-phosphatidyltransferase, mitochondrial (Pgs1, Q8BHF7); CDP-diacylglycerol--glycerol-3-phosphate 3-phosphatidyltransferase, mitochondrial (Pgs1, Q8R4R7); Phosphatidylglycerophosphatase and protein-tyrosine phosphatase 1 (Ptpmt1, Q66GT5); Phosphatidylglycerophosphatase and protein-tyrosine phosphatase 1 (Ptpmt1, Q9D622); Glycerol-3-phosphate acyltransferase; Cardiolipin synthase

## Genes in the diagram
Gpam, Crls1

## Metabolites
CDP-DG(15:0/15:0); Coenzyme A; Cytidine monophosphate; Cytidine triphosphate; Dihydroxyacetone phosphate; Glycerol 3-phosphate; Hydrogen Ion; LysoPA(15:0/0:0); NAD; NADH; Oleoyl-CoA; PA(15:0/15:0); PG(16:0/16:0); PGP(15:0/15:0); Phosphate; Pyrophosphate; Tetradecanoyl-CoA ; Water

## References
PMID 3027100, PMID 3755721, PMID 3015943, PMID 1721057, PMID 16682971, PMID 16141072